One subsystem of Lactobacillus rhamnosus strain BPL5 (Tjmoutinho/Lactobacillus), a genome-scale metabolic model of Lacticaseibacillus rhamnosus: 23 reactions and 38 genes.
The model file names no subsystems; reactions are grouped by the subsystem or pathway that their identifiers have in BiGG, VMH, KEGG or MetaCyc, so a group may be only a fragment of its pathway.

1. ATP:oxaloacetate carboxy-lyase (transphosphorylating;phosphoenolpyruvate-forming), EC 4.1.1.49
   ATP + Oxaloacetate → ADP + CO2 + Phosphoenolpyruvate  (cytosol)
   Genes: 47715_._130_._peg_._331

2. ITP:oxaloacetate carboxy-lyase (adding ITP; phosphoenolpyruvate-forming), EC 4.1.1.32
   Oxaloacetate + ITP ⇌ CO2 + Phosphoenolpyruvate + IDP  (cytosol)
   Genes: 47715_._130_._peg_._531

3. ATP:pyruvate 2-O-phosphotransferase, EC 2.7.1.40
   ATP + Pyruvate ⇌ ADP + Phosphoenolpyruvate + H+  (cytosol)
   Genes: 47715_._130_._peg_._801

4. 2-phospho-D-glycerate hydro-lyase (phosphoenolpyruvate-forming), EC 4.2.1.11
   2-Phospho-D-glycerate ⇌ H2O + Phosphoenolpyruvate  (cytosol)
   Genes: 47715_._130_._peg_._1266

5. Salicin 6-phosphate glucohydrolase, EC 3.2.1.86
   H2O + Salicin-6P → beta-D-Glucose 6-phosphate + Saligenin  (cytosol)
   Genes: (47715_._130_._peg_._1114 or 47715_._130_._peg_._13 or 47715_._130_._peg_._1799 or 47715_._130_._peg_._2089 or 47715_._130_._peg_._2167 or 47715_._130_._peg_._3006 or 47715_._130_._peg_._3007 or 47715_._130_._peg_._3008 or 47715_._130_._peg_._3009) or (47715_._130_._peg_._1114 or 47715_._130_._peg_._13 or 47715_._130_._peg_._1799 or 47715_._130_._peg_._2089 or 47715_._130_._peg_._2167 or 47715_._130_._peg_._3006 or 47715_._130_._peg_._3007 or 47715_._130_._peg_._3008 or 47715_._130_._peg_._3009)

6. beta-D-Glucose 6-phosphate ketol-isomerase, EC 5.3.1.9
   beta-D-Glucose 6-phosphate ⇌ D-fructose-6-phosphate  (cytosol)
   Genes: 47715_._130_._peg_._1036 or 47715_._130_._peg_._1089

7. ATP:beta-D-glucose 6-phosphotransferase, EC 2.7.1.1, 2.7.1.2
   ATP + beta-D-Glucose ⇌ ADP + H+ + beta-D-Glucose 6-phosphate  (cytosol)
   Genes: 47715_._130_._peg_._499

8. alpha-D-Glucose 6-phosphate ketol-isomerase, EC 5.1.3.15, 5.3.1.9
   D-glucose-6-phosphate ⇌ beta-D-Glucose 6-phosphate  (cytosol)
   Genes: 47715_._130_._peg_._1036 or 47715_._130_._peg_._1089

9. D-Glyceraldehyde-3-phosphate:NAD+ oxidoreductase(phosphorylating), EC 1.2.1.12, 1.2.1.59
   NAD + Phosphate + Glyceraldehyde3-phosphate ⇌ NADH + H+ + 1,3-Bisphospho-D-glycerate  (cytosol)
   Genes: 47715_._130_._peg_._1269

10. ATP:3-phospho-D-glycerate 1-phosphotransferase, EC 2.7.2.3
   ATP + 3-Phosphoglycerate ⇌ ADP + 1,3-Bisphospho-D-glycerate  (cytosol)
   Genes: 47715_._130_._peg_._1268

11. 3-phospho-D-glycerate 1,2-phosphomutase, EC 5.4.2.1, 5.4.2.4
   H+ + 1,3-Bisphospho-D-glycerate ⇌ DPG  (cytosol)
   Genes: 47715_._130_._peg_._1290

12. GTP:oxaloacetate carboxy-lyase (adding GTP;phosphoenolpyruvate-forming), EC 4.1.1.32
   Oxaloacetate + GTP → CO2 + GDP + Phosphoenolpyruvate  (cytosol)
   Genes: 47715_._130_._peg_._531

13. (S)-Lactate:NAD+ oxidoreductase, EC 1.1.1.27
   NAD + L-Lactate ⇌ NADH + Pyruvate + H+  (cytosol)
   Genes: (47715_._130_._peg_._1655 or 47715_._130_._peg_._2591 or 47715_._130_._peg_._2662 or 47715_._130_._peg_._851) or (47715_._130_._peg_._1655 or 47715_._130_._peg_._2591 or 47715_._130_._peg_._2662 or 47715_._130_._peg_._851)

14. pyruvate:thiamin diphosphate acetaldehydetransferase (decarboxylating), EC 1.2.4.1, 2.2.1.6, 4.1.1.1
   Pyruvate + TPP + H+ → CO2 + 2-Hydroxyethyl-ThPP  (cytosol)
   Genes: 47715_._130_._peg_._314 or (47715_._130_._peg_._854 and 47715_._130_._peg_._855)

15. 2-(alpha-Hydroxyethyl)thiamine diphosphate:lipoamide, EC 1.2.4.1
   Lipoamide + 2-Hydroxyethyl-ThPP ⇌ TPP + S-Acetyldihydrolipoamide  (cytosol)
   Genes: 47715_._130_._peg_._854 and 47715_._130_._peg_._855

16. acetyl-CoA:enzyme N6-(dihydrolipoyl)lysine S-acetyltransferase, EC 2.3.1.12
   Acetyl-CoA + Dihydrolipoamide ⇌ CoA + S-Acetyldihydrolipoamide  (cytosol)
   Genes: 47715_._130_._peg_._853

17. D-glyceraldehyde-3-phosphate aldose-ketose-isomerase, EC 5.3.1.1
   Glyceraldehyde3-phosphate ⇌ Glycerone-phosphate  (cytosol)
   Genes: 47715_._130_._peg_._1984 or 47715_._130_._peg_._1267

18. D-Glucose-1-phosphate:D-glucose-1-phosphate 6-phosphotransferase, EC 2.7.1.41
   2 H+ + 2 Glucose-1-phosphate ⇌ D-Glucose + alpha-D-glucose-1,6-biphosphate  (cytosol)
   Genes: 47715_._130_._peg_._2199 or 47715_._130_._peg_._2491

19. D-glucose 1-epimerase, EC 5.1.3.3
   D-Glucose ⇌ beta-D-Glucose  (cytosol)
   Genes: 47715_._130_._peg_._1611 or 47715_._130_._peg_._361

20. Arbutin 6-phosphate glucohydrolase, EC 3.2.1.86
   H2O + Arbutin-6P → Quinol + beta-D-Glucose 6-phosphate  (cytosol)
   Genes: (47715_._130_._peg_._1114 or 47715_._130_._peg_._13 or 47715_._130_._peg_._1799 or 47715_._130_._peg_._2089 or 47715_._130_._peg_._2167 or 47715_._130_._peg_._3006 or 47715_._130_._peg_._3007 or 47715_._130_._peg_._3008 or 47715_._130_._peg_._3009) or (47715_._130_._peg_._1114 or 47715_._130_._peg_._13 or 47715_._130_._peg_._1799 or 47715_._130_._peg_._2089 or 47715_._130_._peg_._2167 or 47715_._130_._peg_._3006 or 47715_._130_._peg_._3007 or 47715_._130_._peg_._3008 or 47715_._130_._peg_._3009)

21. 2-Phospho-D-glycerate 2,3-phosphomutase, EC 5.4.2.1, 5.4.2.11, 5.4.2.12
   2-Phospho-D-glycerate ⇌ 3-Phosphoglycerate  (cytosol)
   Genes: 47715_._130_._peg_._2839 or 47715_._130_._peg_._57

22. Ethanol:NAD+ oxidoreductase, EC 1.1.1.1, 1.1.1.71
   NAD + Ethanol ⇌ NADH + H+ + Acetaldehyde  (cytosol)
   Genes: (47715_._130_._peg_._1506 or 47715_._130_._peg_._2510) or (47715_._130_._peg_._1506 or 47715_._130_._peg_._2510)

23. alpha-D-Glucose 1-phosphate 1,6-phosphomutase, EC 5.4.2.2, 5.4.2.5
   Glucose-1-phosphate ⇌ D-glucose-6-phosphate  (cytosol)
   Genes: 47715_._130_._peg_._1254

Subsystem: Glycolysis / Gluconeogenesis